One subsystem of AGORA 1.03 Staphylococcus hominis subsp. hominis C80, a genome-scale metabolic model of Staphylococcus hominis subsp. hominis C80: 11 reactions and 12 genes.

1. 3-deoxy-D-arabino-heptulosonate 7-phosphate synthetase, EC 2.5.1.54
   D-Erythrose 4-phosphate + H2O + Phosphoenolpyruvate → 2-Dehydro-3-deoxy-D-arabino-heptonate 7-phosphate + phosphate  (cytosol)
   Genes: unknown gene and g.1455.peg.655 and unknown gene

2. 3-dehydroquinate synthase, EC 4.2.3.4
   2-Dehydro-3-deoxy-D-arabino-heptonate 7-phosphate → 3-Dehydroquinate + phosphate  (cytosol)
   Genes: g.1455.peg.470

3. 3-dehydroquinate dehydratase, irreversible, EC 4.2.1.10
   3-Dehydroquinate → 3-Dehydroshikimate + H2O  (cytosol)
   Genes: g.1455.peg.1604

4. shikimate dehydrogenase, EC 1.1.1.25, 1.1.1.282
   3-Dehydroshikimate + H+ + NADPH ⇌ NADP+ + Shikimate  (cytosol)
   Genes: g.1455.peg.741

5. shikimate kinase, EC 2.7.1.71
   ATP + Shikimate → ADP + H+ + Shikimate 5-phosphate  (cytosol)
   Genes: 435837.3.peg.1380

6. 3-phosphoshikimate 1-carboxyvinyltransferase, EC 2.5.1.19
   Phosphoenolpyruvate + Shikimate 5-phosphate ⇌ 5-O-(1-Carboxyvinyl)-3-phosphoshikimate + phosphate  (cytosol)
   Genes: 435837.3.peg.1440

7. chorismate synthase, EC 4.2.3.5
   5-O-(1-Carboxyvinyl)-3-phosphoshikimate → chorismate + phosphate  (cytosol)
   Genes: 435837.3.peg.1438

8. chorismate mutase, EC 5.4.99.5
   chorismate → Prephenate  (cytosol)
   Genes: 435837.3.peg.1204

9. L-arogenate:2-oxoglutarate aminotransferase
   L-Arogenate + Oxaloacetate ⇌ L-aspartate(1-) + Prephenate  (cytosol)
   Genes: 435837.3.peg.196 or 435837.3.peg.2038 or 435837.3.peg.902

10. prephenate dehydratase, EC 4.2.1.51, 4.2.1.91
   H+ + Prephenate → CO2 + H2O + keto-phenylpyruvate  (cytosol)
   Genes: 435837.3.peg.920

11. Phenylalanine Transaminase, EC 2.6.1.1, 2.6.1.5, 2.6.1.57
   2-Oxoglutarate + L-phenylalanine ⇌ L-glutamate(1-) + keto-phenylpyruvate  (cytosol)
   Genes: 435837.3.peg.2038

Genes: 435837.3.peg.1204, 435837.3.peg.1438, g.1455.peg.655, g.1455.peg.470, g.1455.peg.1604, 435837.3.peg.196, 435837.3.peg.2038, 435837.3.peg.902, 435837.3.peg.920, 435837.3.peg.1440, g.1455.peg.741, 435837.3.peg.1380

Subsystem: Phenylalanine metabolism